Inositol phosphate metabolism - Escherichia coli O139:H28 E24377A (ETEC)
KEGG pathway ecw00562
Organism: Escherichia coli O139:H28 E24377A (ETEC) (Prokaryotes > Bacteria > Enterobacteria > Escherichia)
Genes are placed on KEGG's reference pathway by orthology. The organism may not use every step.
Class: Metabolism > Carbohydrate metabolism

## Reactions
* 1D-myo-Inositol 3-phosphate => myo-Inositol. 1D-myo-Inositol 3-phosphate + H2O <=> myo-Inositol + Orthophosphate (R01187, EC 3.1.3.25). Catalysed by myo-inositol-1(or 4)-monophosphatase: suhB (EcE24377A_2818).
* Inositol 1-phosphate => myo-Inositol. Inositol 1-phosphate + H2O <=> myo-Inositol + Orthophosphate (R01185, EC 3.1.3.25). Catalysed by myo-inositol-1(or 4)-monophosphatase: suhB.
* Glycerone phosphate => D-Glyceraldehyde 3-phosphate. D-Glyceraldehyde 3-phosphate <=> Glycerone phosphate (R01015, EC 5.3.1.1). Catalysed by triosephosphate isomerase (TIM): tpiA (EcE24377A_4453).
* myo-Inositol 4-phosphate => myo-Inositol. myo-Inositol 4-phosphate + H2O <=> myo-Inositol + Orthophosphate (R01186, EC 3.1.3.25). Catalysed by myo-inositol-1(or 4)-monophosphatase: suhB.
* Phytic acid => Inositol 1,2,3,5,6-pentakisphosphate. Phytic acid + H2O <=> Inositol 1,2,3,5,6-pentakisphosphate + Orthophosphate (R03372, EC 3.1.3.26). Catalysed by 4-phytase / acid phosphatase: appA (EcE24377A_1096).
